# Cobalamin transport and metabolism - Alicycliphilus denitrificans K601
KEGG pathway adk04980
Organism: Alicycliphilus denitrificans K601 (Prokaryotes > Bacteria > Betaproteobacteria > Alicycliphilus)
Projected from a reference pathway through KEGG orthologs, so not all of it need apply to this organism.
Only part of this genome's gene assignments is listed here.
Class: Organismal Systems > Digestive system

Interactions and regulation (reference wiring, genes placed by orthology)
- Key: -> activation, -| inhibition, => induced expression, =| repressed expression, --- binding, -+- dissociation, ..> indirect effect, -/- lost interaction, ... state change.
- Alide2_0068 [MMAB] -> Cob(II)alamin (binding/association)
- Cobamide coenzyme -> Alide2_2481 [MUT]

Genes
- Alide2_0108: Methionine synthase [K00548; EC 2.1.1.13]
- Alide2_0193: methionine synthase [K00548; EC 2.1.1.13]
- Alide2_0068: ATP/cobalamin adenosyltransferase [K00798; EC 2.5.1.17]
- Alide2_2481: methylmalonyl-CoA mutase, large subunit [K01847; EC 5.4.99.2]
